Transport, extracellular in Helicobacter trogontum ATCC 700114
Subsystem of EMBL GEMs Helicobacter trogontum ATCC 700114, a genome-scale metabolic model of Helicobacter trogontum ATCC 700114. It holds 31 reactions and 17 genes.
The model file names no subsystems; reactions are grouped by the subsystem or pathway that their identifiers have in BiGG, VMH, KEGG or MetaCyc, so a group may be only a fragment of its pathway.

1. Acetoacetate transport via proton symport
   Acetoacetate [extracellular space] + H+ [extracellular space] ⇌ Acetoacetate [cytosol] + H+ [cytosol]
   Genes: WP_034346324.1

2. Acetaldehyde reversible transport
   Acetaldehyde [extracellular space] ⇌ Acetaldehyde [cytosol]
   Genes: none (spontaneous)

3. 2 oxoglutarate reversible transport via symport
   2-Oxoglutarate [extracellular space] + H+ [extracellular space] ⇌ 2-Oxoglutarate [cytosol] + H+ [cytosol]
   Genes: WP_034344726.1 or WP_034346398.1 or WP_034347606.1

4. Aspartate transport via proton symport (2 H)
   L-Aspartate [extracellular space] + 2 H+ [extracellular space] → L-Aspartate [cytosol] + 2 H+ [cytosol]
   Genes: WP_034346502.1

5. Butyrate transport via proton symport, reversible
   Butyrate (n-C4:0) [extracellular space] + H+ [extracellular space] ⇌ Butyrate (n-C4:0) [cytosol] + H+ [cytosol]
   Genes: WP_034346324.1

6. Benzoate transport (diffusion)
   Benzoate [extracellular space] ⇌ Benzoate [cytosol]
   Genes: none (spontaneous)

7. CO2 transporter via diffusion
   CO2 [extracellular space] ⇌ CO2 [cytosol]
   Genes: none (spontaneous)

8. D lactate transport via proton symport
   H+ [extracellular space] + D-Lactate [extracellular space] ⇌ H+ [cytosol] + D-Lactate [cytosol]
   Genes: WP_034346078.1

9. Fumarate transport via proton symport (2 H)
   Fumarate [extracellular space] + 2 H+ [extracellular space] → Fumarate [cytosol] + 2 H+ [cytosol]
   Genes: WP_034346502.1

10. D glucosamine 6 phosphate reversible uniport
   D-Glucosamine 6-phosphate [extracellular space] ⇌ D-Glucosamine 6-phosphate [cytosol]

11. Glycolate transport via proton symport, reversible
   Glycolate [extracellular space] + H+ [extracellular space] ⇌ Glycolate [cytosol] + H+ [cytosol]
   Genes: WP_034346078.1

12. Glutathione transport
   Reduced glutathione [extracellular space] → Reduced glutathione [cytosol]

13. H2O transport via diffusion
   H2O [extracellular space] ⇌ H2O [cytosol]
   Genes: none (spontaneous)

14. H2St
   Hydrogen sulfide [extracellular space] ⇌ Hydrogen sulfide [cytosol]
   Genes: none (spontaneous)

15. Potassium reversible transport  via proton symport
   H+ [extracellular space] + Potassium [extracellular space] → H+ [cytosol] + Potassium [cytosol]
   Genes: WP_034317163.1 or WP_034347166.1

16. L lactate reversible transport via proton symport
   H+ [extracellular space] + L-Lactate [extracellular space] ⇌ H+ [cytosol] + L-Lactate [cytosol]
   Genes: WP_034346078.1

17. Malate transport via proton symport (2 H)
   2 H+ [extracellular space] + L-Malate [extracellular space] → 2 H+ [cytosol] + L-Malate [cytosol]
   Genes: WP_034346502.1

18. Methanol diffusion
   Methanol [extracellular space] ⇌ Methanol [cytosol]

19. Sodium proton antiporter  HNA is 11
   Sodium [cytosol] + H+ [extracellular space] → H+ [cytosol] + Sodium [extracellular space]
   Genes: WP_034344297.1 or WP_034345587.1

20. Sodium proton antiporter (H:NA is 1.5)
   2 Sodium [cytosol] + 3 H+ [extracellular space] → 3 H+ [cytosol] + 2 Sodium [extracellular space]
   Genes: WP_034344173.1

21. Ammonia reversible transport
   Ammonium [extracellular space] ⇌ Ammonium [cytosol]
   Genes: WP_034344782.1 (can also be spontaneous)

22. NMN transport via NMN glycohydrolase, EC 3.2.2.14
   H2O [cytosol] + NMN [extracellular space] → H+ [cytosol] + Nicotinamide [cytosol] + Alpha-D-Ribose 5-phosphate [cytosol]

23. NO transport (diffusion)
   Nitric oxide [extracellular space] ⇌ Nitric oxide [cytosol]

24. O2 transport  diffusion
   O2 [extracellular space] ⇌ O2 [cytosol]
   Genes: none (spontaneous)

25. Phosphate reversible transport via symport
   H+ [extracellular space] + Phosphate [extracellular space] ⇌ H+ [cytosol] + Phosphate [cytosol]
   Genes: WP_034344893.1

26. Na+/Proline-L symporter
   Sodium [extracellular space] + L-Proline [extracellular space] → Sodium [cytosol] + L-Proline [cytosol]
   Genes: WP_034345916.1

27. SO4t4 2
   2 Sodium [extracellular space] + Sulfate [extracellular space] → 2 Sodium [cytosol] + Sulfate [cytosol]
   Genes: WP_081955863.1

28. Spermidine transport out via proton antiport
   Spermidine [cytosol] + H+ [extracellular space] → H+ [cytosol] + Spermidine [extracellular space]
   Genes: WP_034346419.1

29. Succinate transport via proton symport (2 H)
   2 H+ [extracellular space] + Succinate [extracellular space] → 2 H+ [cytosol] + Succinate [cytosol]
   Genes: WP_034346502.1

30. Succinate transport via proton symport
   H+ [extracellular space] + Succinate [extracellular space] ⇌ H+ [cytosol] + Succinate [cytosol]
   Genes: WP_034346502.1 or WP_034347606.1

31. Urea transport via facilitate diffusion
   Urea [extracellular space] ⇌ Urea [cytosol]
   Genes: WP_034345245.1